Glycine, serine and threonine metabolism in Phycisphaera mikurensis (strain NBRC 102666 / KCTC 22515 / FYK2301M01)
Subsystem of Path2Models BMID000000140333, a genome-scale metabolic model of Phycisphaera mikurensis (strain NBRC 102666 / KCTC 22515 / FYK2301M01). It holds 21 reactions and 21 genes.
The model assigns no subsystems; reactions are grouped by the KEGG pathway of their KEGG reaction, so a group may be only a fragment of its pathway. Arrows are two-way because the pipeline did not curate directions.

1. ATP:L-aspartate 4-phosphotransferase (MNXR861_i), EC 2.7.2.4
   ATP + L-aspartate(1-) ⇌ 4-phosphonato-L-aspartic acid(2-) + ADP  (intracellular)
   Genes: PSMK_30360

2. L-Aspartate-4-semialdehyde:NADP+ oxidoreductase (phosphorylating) (MNXR832_i), EC 1.2.1.11
   H(+) + 4-phosphonato-L-aspartic acid(2-) + NADPH ⇌ L-aspartate 4-semialdehyde + NADP(+) + phosphate  (intracellular)
   Genes: PSMK_03900

3. L-Homoserine:NAD+ oxidoreductase (MNXR3044_i), EC 1.1.1.3
   H(+) + NADH(2-) + L-aspartate 4-semialdehyde ⇌ L-homoserine zwitterion + NAD(+)  (intracellular)
   Genes: PSMK_12590

4. L-homoserine:NADP+ oxidoreductase (MNXR3045_i), EC 1.1.1.3
   H(+) + L-aspartate 4-semialdehyde + NADPH ⇌ L-homoserine zwitterion + NADP(+)  (intracellular)
   Genes: PSMK_12590

5. 3-Phospho-D-glycerate:NAD+ 2-oxidoreductase (MNXR4184_i), EC 1.1.1.95
   H(+) + NADH(2-) + 3-phospho-hydroxypyruvate ⇌ 3-phospho-D-glycerate + NAD(+)  (intracellular)
   Genes: PSMK_01730 or PSMK_05920

6. 2-Phospho-D-glycerate 2,3-phosphomutase (MNXR4195_i), EC 5.4.2.1, 5.4.2.4
   3-phospho-D-glycerate ⇌ 2-phospho-D-glycerate  (intracellular)
   Genes: PSMK_13610 or PSMK_15050

7. ATP:(R)-glycerate 3-phosphotransferase (MNXR2756_i), EC 2.7.1.31
   H(+) + 3-phospho-D-glycerate + ADP ⇌ D-glycerate + ATP  (intracellular)
   Genes: PSMK_20190

8. dihydrolipoylprotein:NAD+ oxidoreductase (MNXR2572_i), EC 1.8.1.4
   H(+) + NADH(2-) + lipoylprotein ⇌ dihydrolipoylprotein + NAD(+)  (intracellular)
   Genes: PSMK_03020 or PSMK_08090

9. S-aminomethyldihydrolipoylprotein:(6S)-tetrahydrofolate aminomethyltransferase (ammonia-forming) (MNXR55550_i), EC 2.1.2.10
   NH4(+) + dihydrolipoylprotein + (6R)-5,10-methylenetetrahydrofolate ⇌ (6S)-5,6,7,8-tetrahydrofolate + S(8)-aminomethyldihydrolipoylprotein  (intracellular)
   Genes: PSMK_21250 or PSMK_03930

10. glycine:lipoylprotein oxidoreductase (decarboxylating and acceptor-aminomethylating) (MNXR55549_i), EC 1.4.4.2
   CO(2) + S(8)-aminomethyldihydrolipoylprotein ⇌ glycine + lipoylprotein  (intracellular)
   Genes: PSMK_23660

11. L-Serine:glyoxylate aminotransferase (MNXR5465_i), EC 2.6.1.45
   L-serine + glyoxylate ⇌ glycine + 3-hydroxypyruvate  (intracellular)
   Genes: PSMK_30680 or PSMK_03930

12. 5,10-Methylenetetrahydrofolate:glycine hydroxymethyltransferase (MNXR2619_i), EC 2.1.2.1
   (6R)-5,10-methylenetetrahydrofolate + H2O + glycine ⇌ L-serine + (6S)-5,6,7,8-tetrahydrofolate  (intracellular)
   Genes: PSMK_03930 or PSMK_21250

13. L-Serine:pyruvate aminotransferase (MNXR4896_i), EC 2.6.1.51
   pyruvate + L-serine ⇌ L-alanine zwitterion + 3-hydroxypyruvate  (intracellular)
   Genes: PSMK_30680

14. CDP-diacylglycerol:L-serine 3-phosphatidyltransferase (MNXR58187_i), EC 2.7.8.8
   H(+) + CMP + 3-sn-phosphatidyl-L-serine ⇌ a CDP-diacylglycerol + L-serine  (intracellular)
   Genes: PSMK_02530

15. L-serine hydro-lyase [adding 1-C-(indol-3-yl)glycerol 3-phosphate; L-tryptophan and glyceraldehyde-3-phosphate-forming] (MNXR5139_i), EC 4.2.1.20
   H2O + D-glyceraldehyde 3-phosphate + L-tryptophan zwitterion ⇌ L-serine + (1S,2R)-1-C-(indol-3-yl)glycerol 3-phosphate(2-)  (intracellular)
   Genes: PSMK_15810 or PSMK_24640

16. Glycine:2-oxoglutarate aminotransferase (MNXR33777_i), EC 2.6.1.4, 2.6.1.44
   2-oxoglutarate + glycine ⇌ glyoxylate + L-glutamate  (intracellular)
   Genes: PSMK_30680

17. 3-Phosphoserine:2-oxoglutarate aminotransferase (MNXR32268_i), EC 2.6.1.52
   2-oxoglutarate + O-phospho-L-serine ⇌ 3-phospho-hydroxypyruvate + L-glutamate  (intracellular)
   Genes: PSMK_19300

18. Glycine:ferricytochrome-c oxidoreductase (deaminating) (MNXR14580_i), EC 1.4.2.1
   H2O + 2 ferricytochrome c + glycine ⇌ 2 H(+) + NH4(+) + 2 ferrocytochrome c + glyoxylate  (intracellular)
   Genes: PSMK_30680

19. glycine:oxygen oxidoreductase (deaminating) (MNXR2774_i), EC 1.4.3.19, 1.4.3.3
   H2O + glycine + dioxygen ⇌ NH4(+) + hydrogen peroxide + glyoxylate  (intracellular)
   Genes: PSMK_30680

20. O-phospho-L-homoserine phosphate-lyase (adding water;L-threonine-forming) (MNXR5064_i), EC 4.2.3.1, 4.2.99.2
   O-phosphonato-L-homoserine(2-) + H2O ⇌ L-threonine zwitterion + phosphate  (intracellular)
   Genes: PSMK_01090

21. Trimethylaminoacetate:L-homosysteine S-methyltransferase (MNXR949_i), EC 2.1.1.5
   homocysteine zwitterion + betaine ⇌ N,N-dimethylglycine zwitterion + L-methionine zwitterion  (intracellular)
   Genes: PSMK_14570 or PSMK_14580

Genes: PSMK_13610, PSMK_15050, PSMK_20190, PSMK_30680, PSMK_03930, PSMK_01730, PSMK_05920, PSMK_30360, PSMK_19300, PSMK_21250, PSMK_01090, PSMK_03900, PSMK_23660, PSMK_12590, PSMK_03020, PSMK_08090, PSMK_02530, PSMK_15810, PSMK_24640, PSMK_14570, PSMK_14580